One subsystem of Path2Models BMID000000141862, a genome-scale metabolic model of Bacillus thuringiensis subsp. konkukian (strain 97-27): 11 reactions and 12 genes.
The model assigns no subsystems; reactions are grouped by the KEGG pathway of their KEGG reaction, so a group may be only a fragment of its pathway. Arrows are two-way because the pipeline did not curate directions.

reaction | equation | compartment | EC | gene rule | PMID
ATP:FMN adenylyltransferase | H(+) + ATP + flavin mononucleotide <-> diphosphate(3-) + FAD | intracellular | 2.7.7.2 | BT9727_3550 or MetaCyc_GJID_2143_MONOMER | -
GTP 7,8-8,9-dihydrolase (diphosphate-forming) | 3 H2O + GTP <-> 2 H(+) + diphosphate(3-) + formate + 2,5-diamino-4-hydroxy-6-(5-phosphonatoribosylamino)pyrimidine(3-) | intracellular | 3.5.4.25 | BT9727_3853 or MetaCyc_GJID_3926_MONOMER | -
2,5-Diamino-6-hydroxy-4-(5-phosphoribosylamino)-pyrimidine 2-aminohydrolase | H(+) + H2O + 2,5-diamino-4-hydroxy-6-(5-phosphonatoribosylamino)pyrimidine(3-) <-> NH4(+) + 5-amino-6-(5-phospho-D-ribosylamino)uracil | intracellular | 3.5.4.26 | BT9727_3851 | -
5-amino-6-(5-phosphoribitylamino)uracil:NADP+ 1'-oxidoreductase | H(+) + 5-amino-6-(5-phospho-D-ribosylamino)uracil + NADPH <-> 5-amino-6-(5-phospho-D-ribitylamino)uracil + NADP(+) | intracellular | 1.1.1.193 | BT9727_3851 | -
R07280 | 5-amino-6-(D-ribitylamino)uracil + phosphate <-> 5-amino-6-(5-phospho-D-ribitylamino)uracil + H2O | intracellular | 3.1.3.- | - | -
FMNH2:NADP+ oxidoreductase | 2 H(+) + flavin mononucleotide + NADPH <-> FMNH2 + NADP(+) | intracellular | 1.5.1.-, 1.5.1.29, 1.5.1.38, 1.5.1.39 | MetaCyc_GJID_3198_MONOMER or MetaCyc_GJID_5096_MONOMER | -
D-ribulose 5-phosphate formate-lyase (L-3,4-dihydroxybutan-2-one 4-phosphate-forming) | H(+) + 1-deoxy-L-glycero-tetrulose 4-phosphate + formate <-> D-ribulose 5-phosphate(2-) | intracellular | 4.1.99.12 | BT9727_3853 | -
ATP:riboflavin 5'-phosphotransferase | H(+) + flavin mononucleotide + ADP <-> riboflavin + ATP | intracellular | 2.7.1.26 | BT9727_3550 or MetaCyc_GJID_3624_MONOMER | -
6,7-Dimethyl-8-(1-D-ribityl)lumazine:6,7-dimethyl-8-(1-D-ribityl)lumazine 2,3-butanediyltransferase | H(+) + riboflavin + 5-amino-6-(D-ribitylamino)uracil <-> H(+) + 2 6,7-dimethyl-8-(1-D-ribityl)lumazine | intracellular | 2.5.1.9 | BT9727_3852 or MetaCyc_GJID_3925_MONOMER or MetaCyc_GJID_3927_MONOMER | -
5-amino-6-(D-ribitylamino)uracil butanedionetransferase | H(+) + 6,7-dimethyl-8-(1-D-ribityl)lumazine + 2 H2O + phosphate <-> H(+) + 1-deoxy-L-glycero-tetrulose 4-phosphate + 5-amino-6-(D-ribitylamino)uracil | intracellular | 2.5.1.78, 2.5.1.9 | BT9727_3854 | -
CTP:riboflavin 5'-phosphotransferase | H(+) + CDP + flavin mononucleotide <-> riboflavin + CTP(3-) | intracellular | 2.7.1.161 | BT9727_3550 | -

Subsystem: Riboflavin metabolism